EMBL GEMs Prevotella oralis ATCC 33269: Membrane Lipid Metabolism
Organism: Prevotella oralis ATCC 33269
17 reactions and 8 genes.
The model file names no subsystems; reactions are grouped by the subsystem or pathway that their identifiers have in BiGG, VMH, KEGG or MetaCyc, so a group may be only a fragment of its pathway.

1. Acetyl-CoA carboxylase, EC 6.4.1.2
   Acetyl-CoA + ATP + Bicarbonate => ADP + H+ + Malonyl-CoA + Phosphate  (cytosol)
   Genes: HMPREF0663_RS09720 and HMPREF0663_RS09730

2. Malonyl-CoA-ACP transacylase, EC 2.3.1.86
   Acyl carrier protein + Malonyl-CoA <=> CoA + Malonyl-[acyl-carrier protein]  (cytosol)
   Genes: fabD or (fabD and HMPREF0663_RS04780)

3. Fatty acid biosynthesis (n-C14:0)
   Acetoacetyl-ACP + 17 H+ + 5 Malonyl-[acyl-carrier protein] + 12 NADPH => 5 Acyl carrier protein + 5 CO2 + 6 H2O + Myristoyl-ACP (n-C14:0ACP) + 12 NADP+  (cytosol)

4. Acetyl-CoA ACP transacylase, EC 2.3.1.86
   Acyl carrier protein + Acetyl-CoA <=> Acetyl-ACP + CoA  (cytosol)
   Genes: HMPREF0663_RS03225 or fabF

5. Beta-ketoacyl-ACP synthase, EC 2.3.1.86
   Acetyl-ACP + H+ + Malonyl-[acyl-carrier protein] => Acyl carrier protein + Acetoacetyl-ACP + CO2  (cytosol)
   Genes: HMPREF0663_RS03225 or fabF

6. Beta-ketoacyl-ACP synthase (2), EC 2.3.1.180
   Acetyl-CoA + H+ + Malonyl-[acyl-carrier protein] => Acetoacetyl-ACP + CO2 + CoA  (cytosol)
   Genes: HMPREF0663_RS03225 or fabF

7. Malonyl-ACP decarboxylase, EC 4.1.1.87
   H+ + Malonyl-[acyl-carrier protein] => Acetyl-ACP + CO2  (cytosol)
   Genes: HMPREF0663_RS03225 or fabF

8. Acyl-CoA dehydrogenase (butanoyl-CoA), EC 1.3.99.3
   Butanoyl-CoA + FAD <=> Crotonoyl-CoA + FADH2  (cytosol)
   Genes: HMPREF0663_RS07520

9. Acyl-CoA dehydrogenase (hexanoyl-CoA), EC 1.3.99.3
   FAD + Hexanoyl-CoA (n-C6:0CoA) <=> FADH2 + Trans-Hex-2-enoyl-CoA  (cytosol)
   Genes: HMPREF0663_RS07520

10. Acyl-CoA dehydrogenase (octanoyl-CoA), EC 1.3.99.3
   FAD + Octanoyl-CoA (n-C8:0CoA) <=> FADH2 + Trans-Oct-2-enoyl-CoA  (cytosol)
   Genes: HMPREF0663_RS07520

11. 3-hydroxyacyl-CoA dehydratase (3-hydroxyoctanoyl-CoA), EC 4.2.1.74
   (S)-3-Hydroxyoctanoyl-CoA <=> H2O + Trans-Oct-2-enoyl-CoA  (cytosol)

12. Acyl-CoA dehydrogenase (decanoyl-CoA), EC 1.3.99.3
   Decanoyl-CoA (n-C10:0CoA) + FAD <=> Trans-Dec-2-enoyl-CoA + FADH2  (cytosol)
   Genes: HMPREF0663_RS07520

13. Acyl-CoA dehydrogenase (tetradecanoyl-CoA), EC 1.3.99.3
   FAD + Tetradecanoyl-CoA (n-C14:0CoA) <=> FADH2 + Trans-Tetradec-2-enoyl-CoA  (cytosol)
   Genes: HMPREF0663_RS07520

14. Acyl-CoA dehydrogenase (hexadecanoyl-CoA), EC 1.3.99.3
   FAD + Palmitoyl-CoA (n-C16:0CoA) <=> FADH2 + Trans-Hexadec-2-enoyl-CoA  (cytosol)
   Genes: HMPREF0663_RS07520

15. Acyl-CoA dehydrogenase (octadecanoyl-CoA)
   FAD + Stearoyl-CoA (n-C18:0CoA) <=> FADH2 + Trans-Octadec-2-enoyl-CoA  (cytosol)
   Genes: HMPREF0663_RS07520

16. CDP-Diacylglycerol pyrophostatase (Ecoli)
   H2O + 0.02 CDPdiacylglycerol (E coli) => CMP + 2 H+ + 0.02 Phosphatidate (E.coli)  (cytosol)

17. CDP-Diacylglycerol synthetase (Ecoli)
   CTP + H+ + 0.02 Phosphatidate (E.coli) <=> Diphosphate + 0.02 CDPdiacylglycerol (E coli)  (cytosol)
   Genes: HMPREF0663_RS07585

Genes: HMPREF0663_RS09720, HMPREF0663_RS09730, HMPREF0663_RS07520, HMPREF0663_RS03225, fabF, HMPREF0663_RS07585, fabD, HMPREF0663_RS04780